Sulfur metabolism in Streptococcus pseudopneumoniae (strain IS7493)
Subsystem of Path2Models BMID000000141471, a genome-scale metabolic model of Streptococcus pseudopneumoniae (strain IS7493). It holds 4 reactions and 7 genes.
The model assigns no subsystems; reactions are grouped by the KEGG pathway of their KEGG reaction, so a group may be only a fragment of its pathway. Arrows are two-way because the pipeline did not curate directions.

- acetate + L-cysteine zwitterion ⇌ O-acetyl-L-serine zwitterion + hydrogen sulfide in the intracellular. O3-acetyl-L-serine:hydrogen-sulfide 2-amino-2-carboxyethyltransferase (EC 2.5.1.47, 2.5.1.49, 2.5.1.65, 4.2.99.8), encoded by SPPN_RS10295 or cysK or MetaCyc_GHLA_2245_MONOMER. KEGG R00897.
- CoA + O-acetyl-L-serine zwitterion ⇌ acetyl-CoA(4-) + L-serine in the intracellular. acetyl-CoA:L-serine O-acetyltransferase (EC 2.3.1.30), encoded by cysE or MetaCyc_GHLA_615_MONOMER. KEGG R00586.
- O-succinyl-L-homoserinate(1-) + hydrogen sulfide ⇌ homocysteine zwitterion + succinate(2-) in the intracellular. O4-succinyl-L-homoserine:hydrogen sulfide S-(3-amino-3-carboxypropyl)transferase (EC 2.5.1.-, 2.5.1.48, 4.2.99.9), encoded by SPPN_RS07360. KEGG R01288.
- CoA + O-succinyl-L-homoserinate(1-) ⇌ L-homoserine zwitterion + succinyl-CoA(5-) in the intracellular. Succinyl-CoA:L-homoserine O-succinyltransferase (EC 2.3.1.46), encoded by metA. KEGG R01777.